AraGEM2010_copy (LucianaMartins26/DielModels): Alanine, aspartate and glutamate metabolism
Organism: Arabidopsis thaliana
44 reactions and 27 genes.
The model file names no subsystems; reactions are grouped by the subsystem or pathway that their identifiers have in BiGG, VMH, KEGG or MetaCyc, so a group may be only a fragment of its pathway.

- 2-Oxoglutarate_p + L-Alanine <=> L-Glutamate_p + Pyruvate_p in the p_Day. alanine aminotransferase, putative, encoded by AOAT2 [AT1G70580].
- ATP_p + L-Glutamate_p + NH3_p => ADP_p + L-Glutamine_p + Orthophosphate_p in the p_Day. glutamate-ammonia ligase (EC 6.3.1.2) precursor, chloroplast (clone lambdaAtgsl1) (pir||S18600); chloroplast and mitochondrial, encoded by GLN1;5 [AT1G48470] or GLN1.3 [AT3G17820] or GS2 [AT5G35630] or GSR 1 [AT5G37600].
- 2-Oxoglutarate_p + H+_p + L-Glutamine_p + NADH => 2 L-Glutamate_p + NAD+ in the p_Day. glutamate synthase, NADH-dependent glutamate synthase, located in plastid, encoded by GLT1 [AT5G53460]. Closed in the default model.
- 2-Oxoglutarate_p + L-Aspartate <=> L-Glutamate_p + Oxaloacetate_p in the p_Day. aspartate aminotransferase, chloroplast (transaminase A/Asp3), encoded by ASP4 [AT1G62800] or ASP1 [AT2G30970] or ASP5 [AT4G31990] or ASP3 [AT5G11520] or ASP2 [AT5G19550].
- Glyoxylate + L-Alanine_c <=> Glycine_c + Pyruvate_c in the c_Day. alanine--glyoxylate aminotransferase, putative / beta-alanine-pyruvate aminotransferase, putative / AGT, putative, encoded by AGT2 [AT4G39660].
- 2-Oxoglutarate_c + L-Alanine_c <=> L-Glutamate_c + Pyruvate_c in the c_Day. alanine aminotransferase, putative, encoded by AOAT2 [AT1G70580].
- H2O_c + L-Glutamate_c + NAD+ => 2-Oxoglutarate_c + H+_c + NADH + NH3_c in the c_Day. glutamate dehydrogenase, putative, encoded by GDH3 [AT3G03910] or GDH2 [AT5G07440] or GDH1 [AT5G18170].
- 2-Oxoglutarate_c + H+_c + L-Glutamine_c + NADPH => 2 L-Glutamate_c + NADP+ in the c_Day. glutamate synthase [NADH], chloroplast, putative, encoded by GLT1 [AT5G53460]. Closed in the default model.
- ATP_c + L-Glutamate_c + NH3_c <=> ADP_c + L-Glutamine_c + Orthophosphate_c in the c_Day. glutamine synthetase, putative, cytosolic, encoded by GLN1;5 [AT1G48470] or GLN1.3 [AT3G17820] or GS2 [AT5G35630] or GSR 1 [AT5G37600].
- 2 ATP_c + CO2_c + H2O_c + NH3_c <=> 2 ADP_c + Carbamoyl phosphate + Orthophosphate_c in the c_Day. Carbon-dioxide:ammonia ligase, encoded by CARB [AT1G29900].
- ATP_c + H2O_c + L-Aspartate_c + L-Glutamine_c => AMP_c + L-Asparagine + L-Glutamate_c + Pyrophosphate_c in the c_Day. asparagine synthetase 1 [glutamine-hydrolyzing] / glutamine-dependent asparagine synthetase 1 (ASN1), encoded by ASN1 [AT3G47340] or ASN3 [AT5G10240] or ASN2 [AT5G65010].
- ATP_c + L-Aspartate_c + L-Citrulline_c <=> AMP_c + N-(L-Arginino)succinate + Pyrophosphate_c in the c_Day. arginosuccinate synthase family, encoded by AT4G24830.
- N-(L-Arginino)succinate <=> Fumarate + L-Arginine in the c_Day. argininosuccinate lyase (AtArgH), encoded by AT5G10920.
- H2O_c + L-Asparagine => L-Aspartate_c + NH3_c in the c_Day. asparaginase, no gene assigned.
- 2-Oxoglutarate_c + L-Aspartate_c <=> L-Glutamate_c + Oxaloacetate_c in the c_Day. aspartate aminotransferase, cytoplasmic isozyme 2 / transaminase A (ASP4), encoded by ASP4 [AT1G62800] or ASP1 [AT2G30970] or ASP5 [AT4G31990] or ASP3 [AT5G11520] or ASP2 [AT5G19550].
- L-Glutamate_c => 4-Aminobutanoate + CO2_c in the c_Day. glutamate decarboxylase 2 (GAD 2), encoded by GAD3 [AT2G02000] or ADC1 [AT2G16500] or GAD5 [AT3G17760] or ADC2 [AT4G34710] or GAD [AT5G17330].
- D-Fructose 6-phosphate + L-Glutamine_c <=> D-Glucosamine 6-phosphate + L-Glutamate_c in the c_Day. glucosamine--fructose-6-phosphate aminotransferase [isomerizing], putative / hexosephosphate aminotransferase, putative / glucosamine-6-phosphate synthase, putative / D-fructose-6-phosphate amidotransferase, putative / GLCN6P synthase, putative, no gene assigned.
- H2O_c + NAD+ + Succinate semialdehyde <=> H+_c + NADH + Succinate_c in the c_Day. succinate-semialdehyde dehydrogenase (SSADH1), no gene assigned.
- 2 ATP_p + CO2_p + H2O_p + NH3_p => 2 ADP_p + Carbamoyl phosphate + Orthophosphate_p in the p_Day. Carbon-dioxide:ammonia ligase, encoded by CARB [AT1G29900]. Closed in the default model.
- 2-Oxoglutarate_p + L-Alanine <=> L-Glutamate_p + Pyruvate_p in the p_Night. alanine aminotransferase, putative, encoded by AOAT2 [AT1G70580].
- ATP_p + L-Glutamate_p + NH3_p => ADP_p + L-Glutamine_p + Orthophosphate_p in the p_Night. glutamate-ammonia ligase (EC 6.3.1.2) precursor, chloroplast (clone lambdaAtgsl1) (pir||S18600); chloroplast and mitochondrial, encoded by GLN1;5 [AT1G48470] or GLN1.3 [AT3G17820] or GS2 [AT5G35630] or GSR 1 [AT5G37600].
- 2-Oxoglutarate_p + H+_p + L-Glutamine_p + NADH => 2 L-Glutamate_p + NAD+ in the p_Night. glutamate synthase, NADH-dependent glutamate synthase, located in plastid, encoded by GLT1 [AT5G53460]. Closed in the default model.
- 2-Oxoglutarate_p + L-Aspartate <=> L-Glutamate_p + Oxaloacetate_p in the p_Night. aspartate aminotransferase, chloroplast (transaminase A/Asp3), encoded by ASP4 [AT1G62800] or ASP1 [AT2G30970] or ASP5 [AT4G31990] or ASP3 [AT5G11520] or ASP2 [AT5G19550].
- Glyoxylate + L-Alanine_c <=> Glycine_c + Pyruvate_c in the c_Night. alanine--glyoxylate aminotransferase, putative / beta-alanine-pyruvate aminotransferase, putative / AGT, putative, encoded by AGT2 [AT4G39660].
- 2-Oxoglutarate_c + L-Alanine_c <=> L-Glutamate_c + Pyruvate_c in the c_Night. alanine aminotransferase, putative, encoded by AOAT2 [AT1G70580].
- H2O_c + L-Glutamate_c + NAD+ => 2-Oxoglutarate_c + H+_c + NADH + NH3_c in the c_Night. glutamate dehydrogenase, putative, encoded by GDH3 [AT3G03910] or GDH2 [AT5G07440] or GDH1 [AT5G18170].
- 2-Oxoglutarate_c + H+_c + L-Glutamine_c + NADPH => 2 L-Glutamate_c + NADP+ in the c_Night. glutamate synthase [NADH], chloroplast, putative, encoded by GLT1 [AT5G53460]. Closed in the default model.
- ATP_c + L-Glutamate_c + NH3_c <=> ADP_c + L-Glutamine_c + Orthophosphate_c in the c_Night. glutamine synthetase, putative, cytosolic, encoded by GLN1;5 [AT1G48470] or GLN1.3 [AT3G17820] or GS2 [AT5G35630] or GSR 1 [AT5G37600].
- 2 ATP_c + CO2_c + H2O_c + NH3_c <=> 2 ADP_c + Carbamoyl phosphate + Orthophosphate_c in the c_Night. Carbon-dioxide:ammonia ligase, encoded by CARB [AT1G29900].
- ATP_c + H2O_c + L-Aspartate_c + L-Glutamine_c => AMP_c + L-Asparagine + L-Glutamate_c + Pyrophosphate_c in the c_Night. asparagine synthetase 1 [glutamine-hydrolyzing] / glutamine-dependent asparagine synthetase 1 (ASN1), encoded by ASN1 [AT3G47340] or ASN3 [AT5G10240] or ASN2 [AT5G65010].
- ATP_c + L-Aspartate_c + L-Citrulline_c <=> AMP_c + N-(L-Arginino)succinate + Pyrophosphate_c in the c_Night. arginosuccinate synthase family, encoded by AT4G24830.
- N-(L-Arginino)succinate <=> Fumarate + L-Arginine in the c_Night. argininosuccinate lyase (AtArgH), encoded by AT5G10920.
- H2O_c + L-Asparagine => L-Aspartate_c + NH3_c in the c_Night. asparaginase, no gene assigned.
- 2-Oxoglutarate_c + L-Aspartate_c <=> L-Glutamate_c + Oxaloacetate_c in the c_Night. aspartate aminotransferase, cytoplasmic isozyme 2 / transaminase A (ASP4), encoded by ASP4 [AT1G62800] or ASP1 [AT2G30970] or ASP5 [AT4G31990] or ASP3 [AT5G11520] or ASP2 [AT5G19550].
- L-Glutamate_c => 4-Aminobutanoate + CO2_c in the c_Night. glutamate decarboxylase 2 (GAD 2), encoded by GAD3 [AT2G02000] or ADC1 [AT2G16500] or GAD5 [AT3G17760] or ADC2 [AT4G34710] or GAD [AT5G17330].
- D-Fructose 6-phosphate + L-Glutamine_c <=> D-Glucosamine 6-phosphate + L-Glutamate_c in the c_Night. glucosamine--fructose-6-phosphate aminotransferase [isomerizing], putative / hexosephosphate aminotransferase, putative / glucosamine-6-phosphate synthase, putative / D-fructose-6-phosphate amidotransferase, putative / GLCN6P synthase, putative, no gene assigned.
- H2O_c + NAD+ + Succinate semialdehyde <=> H+_c + NADH + Succinate_c in the c_Night. succinate-semialdehyde dehydrogenase (SSADH1), no gene assigned.
- 2 ATP_p + CO2_p + H2O_p + NH3_p => 2 ADP_p + Carbamoyl phosphate + Orthophosphate_p in the p_Night. Carbon-dioxide:ammonia ligase, encoded by CARB [AT1G29900]. Closed in the default model.
- H2O_m + L-Glutamate_m + NAD+ => 2-Oxoglutarate_m + H+_m + NADH + NH3_m in the m_Day. glutamate dehydrogenase, putative, mitochondrial, encoded by AT1G51720.
- 2-Oxoglutarate_m + L-Aspartate_m <=> L-Glutamate_m + Oxaloacetate_m in the m_Day. aspartate aminotransferase, mitochondrial / transaminase A (ASP1), encoded by ASP4 [AT1G62800] or ASP1 [AT2G30970] or ASP5 [AT4G31990] or ASP3 [AT5G11520] or ASP2 [AT5G19550].
- ATP_m + L-Glutamate_m + NH3_m => ADP_m + L-Glutamine_m + Orthophosphate_m in the m_Day. glutamate-ammonia ligase (EC 6.3.1.2) precursor, chloroplast (clone lambdaAtgsl1) (pir||S18600); chloroplast and mitochondrial, encoded by GLN1;5 [AT1G48470] or GLN1.3 [AT3G17820] or GS2 [AT5G35630] or GSR 1 [AT5G37600].
- H2O_m + L-Glutamate_m + NAD+ => 2-Oxoglutarate_m + H+_m + NADH + NH3_m in the m_Night. glutamate dehydrogenase, putative, mitochondrial, encoded by AT1G51720.
- 2-Oxoglutarate_m + L-Aspartate_m <=> L-Glutamate_m + Oxaloacetate_m in the m_Night. aspartate aminotransferase, mitochondrial / transaminase A (ASP1), encoded by ASP4 [AT1G62800] or ASP1 [AT2G30970] or ASP5 [AT4G31990] or ASP3 [AT5G11520] or ASP2 [AT5G19550].
- ATP_m + L-Glutamate_m + NH3_m => ADP_m + L-Glutamine_m + Orthophosphate_m in the m_Night. glutamate-ammonia ligase (EC 6.3.1.2) precursor, chloroplast (clone lambdaAtgsl1) (pir||S18600); chloroplast and mitochondrial, encoded by GLN1;5 [AT1G48470] or GLN1.3 [AT3G17820] or GS2 [AT5G35630] or GSR 1 [AT5G37600].